iML1515 merged with rp_004_0005 (brsynth/dAMN-main-release): Alternate Carbon Metabolism (part 2 of 2)
Organism: Escherichia coli str. K-12 substr. MG1655
292 reactions and 231 genes.
The model file names no subsystems; reactions are grouped by the subsystem or pathway that their identifiers have in BiGG, VMH, KEGG or MetaCyc, so a group may be only a fragment of its pathway.

149. Tartronate semialdehyde reductase, EC 1.1.1.60
   2-Hydroxy-3-oxopropanoate + H+ + Nicotinamide adenine dinucleotide - reduced => (R)-Glycerate + Nicotinamide adenine dinucleotide  (cytosol)
   Genes: glxR or garR

150. Hydroxypyruvate isomerase, EC 5.3.1.22
   2-Hydroxy-3-oxopropanoate => Hydroxypyruvate  (cytosol)

151. Hydroxypyruvate reductase (NADPH), EC 1.1.1.79, 1.1.1.81
   H+ + Hydroxypyruvate + Nicotinamide adenine dinucleotide phosphate - reduced => (R)-Glycerate + Nicotinamide adenine dinucleotide phosphate  (cytosol)
   Genes: ghrA or ghrB

152. Hydroxypyruvate reductase (NADH), EC 1.1.1.26, 1.1.1.29, 1.1.1.81
   H+ + Hydroxypyruvate + Nicotinamide adenine dinucleotide - reduced => (R)-Glycerate + Nicotinamide adenine dinucleotide  (cytosol)
   Genes: ghrA or ghrB

153. Hydroxypyruvate isomerase, EC 5.3.1.22
   Hydroxypyruvate => 2-Hydroxy-3-oxopropanoate  (cytosol)
   Genes: hyi

154. Ureidoglycolate dehydrogenase, EC 1.1.1.154, 1.1.1.350
   Nicotinamide adenine dinucleotide + (-)-Ureidoglycolate => H+ + Nicotinamide adenine dinucleotide - reduced + Oxalureate  (cytosol)
   Genes: allD

155. N-acetylmuramate 6-phosphate hydrolase, EC 4.2.1.126
   N-acetylmuramate 6-phosphate + H2O => N-Acetyl-D-glucosamine 6-phosphate + D-Lactate  (cytosol)
   Genes: murQ

156. N-acetylglucosamine-6-phosphate deacetylase, EC 3.5.1.25
   N-Acetyl-D-glucosamine 6-phosphate + H2O => Acetate + D-Glucosamine 6-phosphate  (cytosol)
   Genes: nagA

157. Glucosamine-6-phosphate deaminase, EC 3.5.99.6
   D-Glucosamine 6-phosphate + H2O => D-Fructose 6-phosphate + Ammonium  (cytosol)
   Genes: nagB

158. N-acetylmannosamine 6-phosphate epimerase, EC 5.1.3.9
   N-Acetyl-D-glucosamine 6-phosphate => N-Acetyl-D-mannosamine 6-phosphate  (cytosol)

159. N-acetylmannosamine 6-phosphate epimerase, EC 5.1.3.9
   N-Acetyl-D-mannosamine 6-phosphate => N-Acetyl-D-glucosamine 6-phosphate  (cytosol)
   Genes: nanE

160. Cytidine hydrolase, EC 3.2.2.3, 3.2.2.8
   Cytidine + H2O => Cytosine + D-Ribose  (cytosol)
   Genes: rihB or rihA or rihC

161. Taurine dioxygenase, EC 1.14.11.17
   2-Oxoglutarate + O2 + Taurine => Aminoacetaldehyde + CO2 + H+ + Sulfite + Succinate  (cytosol)
   Genes: tauD

162. N-Acetylneuraminate lyase, EC 4.1.3.3
   N-Acetylneuraminate => N-Acetyl-D-mannosamine + Pyruvate  (cytosol)
   Genes: nanA

163. N-acetyl-D-mannosamine kinase, EC 2.7.1.60
   N-Acetyl-D-mannosamine + ATP => N-Acetyl-D-mannosamine 6-phosphate + ADP + H+  (cytosol)
   Genes: nanK

164. Glucarate dehydratase, EC 4.2.1.40
   D-Glucarate => 5-Dehydro-4-deoxy-D-glucarate + H2O  (cytosol)
   Genes: gudX or gudD

165. 5-dehydro-4-deoxyglucarate aldolase, EC 4.1.2.20
   5-Dehydro-4-deoxy-D-glucarate => 2-Hydroxy-3-oxopropanoate + Pyruvate  (cytosol)
   Genes: garL

166. Phenylpropanoate Dioxygenase, EC 1.14.12.19
   H+ + Nicotinamide adenine dinucleotide - reduced + O2 + Phenylpropanoate => Cis-3-(3-carboxyethyl)-3,5-cyclohexadiene-1,2-diol + Nicotinamide adenine dinucleotide  (cytosol)
   Genes: hcaD and hcaE and hcaC and hcaF

167. 2,3-dihydroxyphenylpropionate dehydrogenase, EC 1.3.1.87
   Cis-3-(3-carboxyethyl)-3,5-cyclohexadiene-1,2-diol + Nicotinamide adenine dinucleotide => 3-(2,3-Dihydroxyphenyl)propanoate + H+ + Nicotinamide adenine dinucleotide - reduced  (cytosol)
   Genes: hcaB

168. Arbutin 6-phosphate glucohydrolase, EC 3.2.1.86
   Arbutin 6-phosphate + H2O => D-Glucose 6-phosphate + Hydroquinone  (cytosol)
   Genes: bglA or bglB or ascB

169. 3-hydroxycinnamate hydroxylase, EC 1.14.13.127
   3-hydroxycinnamic acid + H+ + Nicotinamide adenine dinucleotide - reduced + O2 => 2,3-dihydroxicinnamic acid + H2O + Nicotinamide adenine dinucleotide  (cytosol)
   Genes: mhpA

170. Phytase (periplasm)
   6 H2O + Myo-Inositol hexakisphosphate => Myo-Inositol + 6 Phosphate  (periplasm)
   Genes: appA

171. Alpha,alpha-trehalase (periplasm), EC 3.2.1.28
   H2O + Trehalose => 2 D-Glucose  (periplasm)
   Genes: treA

172. Malate decarboxylating oxidoreductase (decarboxylating), EC 1.1.1.83
   D-Malate + Nicotinamide adenine dinucleotide => CO2 + Nicotinamide adenine dinucleotide - reduced + Pyruvate  (cytosol)
   Genes: dmlA

173. Lyxose isomerase, EC 5.3.1.-
   L-Lyxose => L-Xylulose  (cytosol)
   Genes: rhaA

174. L-xylulokinase, EC 2.7.1.53
   ATP + L-Xylulose => ADP + H+ + L-Xylulose 5-phosphate  (cytosol)
   Genes: araB or lyxK

175. Aldose-1-epimerase, EC 5.1.3.3
   Beta D-Galactose => D-Galactose  (periplasm)
   Genes: galM

176. UDPgalactose pyrophosphohydrolase, EC 3.6.1.45
   H2O + UDPgalactose => Alpha-D-Galactose 1-phosphate + 2 H+ + UMP  (periplasm)
   Genes: ushA

177. D-galactose 1-phosphatase, EC 3.1.3.94
   Alpha-D-Galactose 1-phosphate + H2O => D-Galactose + Phosphate  (periplasm)
   Genes: agp

178. UDP-N-acetyl-D-glucosamine pyrophosphohydrolase (periplasm), EC 3.6.1.45
   H2O + UDP-N-acetyl-D-glucosamine => N-Acetyl-D-glucosamine 1-phosphate + 2 H+ + UMP  (periplasm)
   Genes: ushA

179. N-acetyl-D-glucosamine 1-phosphatase (periplasm), EC 3.1.3.10
   N-Acetyl-D-glucosamine 1-phosphate + H2O => N-Acetyl-D-glucosamine + Phosphate  (periplasm)

180. UDP-N-acetyl-D-galactosamine pyrophosphohydrolase (periplasm), EC 3.6.1.45
   H2O + UDP-N-acetyl-D-galactosamine => N-Acetyl-D-galactosamine 1-phosphate + 2 H+ + UMP  (periplasm)
   Genes: ushA

181. N-acetyl-D-galactosamine 1-phosphatase (periplasm), EC 3.1.3.10
   N-Acetyl-D-galactosamine 1-phosphate + H2O => N-Acetyl-D-galactosamine + Phosphate  (periplasm)

182. UDP-D-glucuronate pyrophosphohydrolase (periplasm)
   H2O + UDP-D-glucuronate => D-Glucuronate 1-phosphate + 2 H+ + UMP  (periplasm)
   Genes: ushA

183. Glucuronate 1-phosphate phosphatase (periplasm)
   D-Glucuronate 1-phosphate + H2O => D-Glucuronate + Phosphate  (periplasm)

184. 2,3-diaminopropionate amonnia lyase, EC 4.3.1.15
   2,3-diaminopropionate + H2O => 2 Ammonium + Pyruvate  (cytosol)
   Genes: ygeX

185. B-galactosidase, EC 3.2.1.23, 3.2.1.108
   H2O + Lactose => D-Galactose + D-Glucose  (periplasm)
   Genes: bglX

186. Ribose 5-phosphate phosphatase
   H2O + Alpha-D-Ribose 5-phosphate => Phosphate + D-Ribose  (periplasm)
   Genes: aphA or phoA

187. Alpha-amylase
   1,4-alpha-D-glucan => Maltohexaose  (cytosol)
   Genes: amyA

188. Alpha-amylase (periplasm)
   1,4-alpha-D-glucan => Maltohexaose  (periplasm)
   Genes: malS

189. Uridine hydrolase, EC 3.2.2.3
   H2O + Uridine => D-Ribose + Uracil  (cytosol)
   Genes: rihB or rihA or rihC

190. Allose kinase, EC 2.7.1.55
   D-Allose + ATP => ADP + D-Allose 6-phosphate + H+  (cytosol)
   Genes: alsK

191. Propane-1,2-diol:NADP+ 1-oxidoreductase, EC 1.1.1
   H+ + D-Lactaldehyde + Nicotinamide adenine dinucleotide phosphate - reduced => (R)-Propane-1,2-diol + Nicotinamide adenine dinucleotide phosphate  (cytosol)
   Genes: yahK

192. Galactarate dehydratase, EC 4.2.1.42
   D-Galactarate => 5-Dehydro-4-deoxy-D-glucarate + H2O  (cytosol)
   Genes: garD

193. 2,5-diketo-D-gluconate reductase (NADH)
   2,5-diketo-D-gluconate + H+ + Nicotinamide adenine dinucleotide - reduced => 5-Dehydro-D-gluconate + Nicotinamide adenine dinucleotide  (cytosol)
   Genes: ghrB

194. Glycerol 2-phosphate phosphatase (periplasmic), EC 3.1.3.19
   Glycerol 2-phosphate + H2O => Glycerol + Phosphate  (periplasm)
   Genes: aphA or phoA

195. UDPglucose pyrophosphohydrolase, EC 3.6.1.8, 3.6.1.45, 3.6.1.9
   H2O + UDPglucose => D-Glucose 1-phosphate + 2 H+ + UMP  (periplasm)
   Genes: ushA

196. Aldehyde dehydrogenase (propanal, NADP)
   H2O + Nicotinamide adenine dinucleotide phosphate + Propanal => 2 H+ + Nicotinamide adenine dinucleotide phosphate - reduced + Propionate (n-C3:0)  (cytosol)
   Genes: aldB or ahr or yqhD

197. Galactonate dehydratase, EC 4.2.1.140, 4.2.1.6
   D-Galactonate => 2-Dehydro-3-deoxy-D-galactonate + H2O  (cytosol)
   Genes: dgoD

198. 2-dehydro-3-deoxygalactonokinase, EC 2.7.1.58, 2.7.1.178
   2-Dehydro-3-deoxy-D-galactonate + ATP => 2-Dehydro-3-deoxy-D-galactonate 6-phosphate + ADP + H+  (cytosol)
   Genes: dgoK

199. 2 deoxyglucose 6 phosphatase, EC 3.1.3.68
   2 Deoxy D glucose 6 phosphate + H2O => 2 Deoxy D glucose + Phosphate  (cytosol)
   Genes: yigL or hxpB or hxpA or cof

200. 2-Oxobutanoate formate lyase, EC 2.3.1.54
   2-Oxobutanoate + Coenzyme A => Formate + Propanoyl-CoA  (cytosol)
   Genes: (pflA and pflB and grcA) or (pflA and pflB) or (pflA and tdcE)

201. Formyl-CoA Transferase, EC 2.8.3.16
   Formate + Oxalyl-CoA => Formyl-CoA(4-) + Oxalate  (cytosol)

202. Formyl-CoA Transferase, EC 2.8.3.16
   Formyl-CoA(4-) + Oxalate => Formate + Oxalyl-CoA  (cytosol)
   Genes: frc

203. Oxalyl-CoA decarboxylase, EC 4.1.1.8
   H+ + Oxalyl-CoA => CO2 + Formyl-CoA(4-)  (cytosol)
   Genes: oxc

204. 6-phospho-beta-glucosidase
   6-Phospho-beta-D-glucosyl-(1,4)-D-glucose + H2O => D-Glucose 6-phosphate + D-Glucose  (cytosol)
   Genes: chbF or ascB or bglB

205. D(-)-tartrate dehydratase, EC 4.2.1.81
   D-tartrate => H2O + Oxaloacetate  (cytosol)
   Genes: fumB

206. L-galactonate oxidoreductase, EC 1.1.1.
   L-Galactonate + Nicotinamide adenine dinucleotide => H+ + Nicotinamide adenine dinucleotide - reduced + D-Tagaturonate  (cytosol)
   Genes: lgoD

207. Tagaturonate reductase, EC 1.1.1.58
   H+ + Nicotinamide adenine dinucleotide - reduced + D-Tagaturonate => D-Altronate + Nicotinamide adenine dinucleotide  (cytosol)

208. Altronate hydrolase, EC 4.2.1.7
   D-Altronate => 2-Dehydro-3-deoxy-D-gluconate + H2O  (cytosol)
   Genes: uxaA

209. 2-dehydro-3-deoxygluconokinase, EC 2.7.1.45, 2.7.1.178
   2-Dehydro-3-deoxy-D-gluconate + ATP => 2-Dehydro-3-deoxy-D-gluconate 6-phosphate + ADP + H+  (cytosol)
   Genes: kdgK

210. Tagaturonate reductase, EC 1.1.1.58
   D-Altronate + Nicotinamide adenine dinucleotide => H+ + Nicotinamide adenine dinucleotide - reduced + D-Tagaturonate  (cytosol)
   Genes: uxaB

211. Glucuronate isomerase (D-galacturonate), EC 5.3.1.12
   D-Tagaturonate => D-Galacturonate  (cytosol)

212. Glucuronate isomerase (D-galacturonate), EC 5.3.1.12
   D-Galacturonate => D-Tagaturonate  (cytosol)
   Genes: uxaC

213. 3,5-cyclic-nucleotide phosphodiesterase
   Cyclic diguanosine monophosphate + H2O => 5-Phosphoguanylyl(3->5)guanosine + H+  (cytosol)
   Genes: pdeF or dosP or pdeH or pdeR or pdeL

214. 1-O-Methyl-Beta-D-glucuronidase
   H2O + 1-O-methyl-Beta-D-glucuronate => D-Glucuronate + Methanol  (cytosol)
   Genes: uidA

215. Glucuronate isomerase (D-glucuronate), EC 5.3.1.12
   D-Glucuronate => D-Fructuronate  (cytosol)
   Genes: uxaC

216. Glucuronate isomerase (D-glucuronate), EC 5.3.1.12
   D-Fructuronate => D-Glucuronate  (cytosol)

217. Myo-Inositol:oxygen oxidoreductase, EC 1.13.99.1
   D-Glucuronate + H2O + H+ => Myo-Inositol + O2  (cytosol)

218. Myo-Inositol:oxygen oxidoreductase, EC 1.13.99.1
   Myo-Inositol + O2 => D-Glucuronate + H2O + H+  (cytosol)
   Genes: yhiJ

219. Mannonate oxidoreductase, EC 1.1.1.57
   D-Fructuronate + H+ + Nicotinamide adenine dinucleotide - reduced => D-Mannonate + Nicotinamide adenine dinucleotide  (cytosol)

220. D-mannonate hydrolyase, EC 4.2.1.8
   D-Mannonate => 2-Dehydro-3-deoxy-D-gluconate + H2O  (cytosol)
   Genes: uxuA

221. Mannonate oxidoreductase, EC 1.1.1.57
   D-Mannonate + Nicotinamide adenine dinucleotide => D-Fructuronate + H+ + Nicotinamide adenine dinucleotide - reduced  (cytosol)
   Genes: uxuB

222. Glycerol-2-phosphate phosphatase, EC 3.1.3.19
   Glycerol 2-phosphate + H2O => Glycerol + Phosphate  (cytosol)
   Genes: suhB

223. 2-hydroxyethyldisulfide reductase
   2-hydroxyethyldisulfide + 2 Reduced glutathione => Oxidized glutathione + 2 Mercaptoethanol  (cytosol)
   Genes: yghU or yfcG

224. 7-?-hydroxysteroid dehydrogenase
   Cholate c + Nicotinamide adenine dinucleotide => 3?,12?-dihydroxy-7-oxo-5?-cholan-24-oate + H+ + Nicotinamide adenine dinucleotide - reduced  (cytosol)
   Genes: hdhA

225. Phenylhydantoinase
   Phenylhydantoin + H2O => Phenylureidoacetic acid  (cytosol)
   Genes: hyuA

226. Dihydropteridine reductase, EC 1.5.1.34
   6,7-Dihydropteridine + 3 H+ + Nicotinamide adenine dinucleotide phosphate - reduced => Nicotinamide adenine dinucleotide phosphate + 5,6,7,8-tetrahydropteridine  (cytosol)
   Genes: nfsB

227. Dihydropteridine reductase (NADH), EC 1.5.1.34
   6,7-Dihydropteridine + 3 H+ + Nicotinamide adenine dinucleotide - reduced => Nicotinamide adenine dinucleotide + 5,6,7,8-tetrahydropteridine  (cytosol)
   Genes: nfsB

228. Hydroxyphenylacetyl-CoA thioesterase
   3,4-dihydroxyphenylacetyl-CoA + H2O => 3-4-Dihydroxyphenylacetate + Coenzyme A + H+  (cytosol)
   Genes: paaI

229. Chito-oligosaccharide mono-deacetylase
   Diacetylchitobiose-6-phosphate + H2O => Acetate + N-monoacetylchitobiose 6'-phosphate  (cytosol)
   Genes: chbG

230. Monoacetylchitobiose-6-phosphate hydrolase
   H2O + N-monoacetylchitobiose 6'-phosphate => N-Acetyl-D-glucosamine 6-phosphate + D-Glucosamine  (cytosol)
   Genes: chbF

231. NADPH-dependent curcumin reductase
   Curcumin + H+ + Nicotinamide adenine dinucleotide phosphate - reduced => Dihydrocurcumin + Nicotinamide adenine dinucleotide phosphate  (cytosol)
   Genes: curA

232. NADPH-dependent dihydrocurcumin reductase
   Dihydrocurcumin + H+ + Nicotinamide adenine dinucleotide phosphate - reduced => Nicotinamide adenine dinucleotide phosphate + Tetrahydrocurcumin  (cytosol)
   Genes: curA

233. Erythrose-4-phosphate phosphatase
   D-Erythrose 4-phosphate + H2O => D-erythrose + Phosphate  (cytosol)
   Genes: ybiV or hxpA or yqaB or yigL or hxpB

234. 3-phosphohydroxypyruvate phosphatase
   3-Phosphohydroxypyruvate + H2O => Hydroxypyruvate + Phosphate  (cytosol)
   Genes: nudL

235. Sulfoquinovosidase
   H2O + 1-(?-D-sulfoquinovosyl)glycerol => Glycerol + Sulphoquinovose  (cytosol)
   Genes: yihQ

236. Sulfoquinovose isomerase
   Sulphoquinovose => 6-deoxy-6-sulphofructose  (cytosol)
   Genes: yihS

237. 6-deoxy-6-sulfofructose kinase
   ATP + 6-deoxy-6-sulphofructose => ADP + H+ + 6-deoxy-6-sulphofructose 1-phosphate  (cytosol)
   Genes: yihV

238. 6-deoxy-6-sulfofructose-1-phosphate aldolase
   6-deoxy-6-sulphofructose 1-phosphate => Dihydroxyacetone phosphate + Sulpholactaldehyde  (cytosol)
   Genes: yihT

239. 3-sulfolactaldehyde reductase
   H+ + Nicotinamide adenine dinucleotide - reduced + Sulpholactaldehyde => 2,3-Dihydroxypropane-1-sulfonate + Nicotinamide adenine dinucleotide  (cytosol)
   Genes: yihU

240. ?-D-ribose 1-methylphosphonate 5-triphosphate synthase
   ATP + Methylphosphonic acid => Adenine + ?-D-ribose-1-methylphosphonate-5-triphosphate  (cytosol)
   Genes: phnL and phnH and phnI and phnG

241. RPnTP hydrolase
   H2O + ?-D-ribose-1-methylphosphonate-5-triphosphate => H+ + Diphosphate + ?-D-ribose-1-methylphosphonate 5-phosphate  (cytosol)
   Genes: phnM

242. Carbon-phosphorous lyase
   ?-D-ribose-1-methylphosphonate 5-phosphate => Methane + 5-phospho-?-D-ribose 1,2-cyclic phosphate  (cytosol)
   Genes: phnJ

243. 5-phospho-?-D-ribosyl 1,2-cyclic phosphate phosphodiesterase
   H2O + 5-phospho-?-D-ribose 1,2-cyclic phosphate => H+ + D-Ribose 1,5-bisphosphate  (cytosol)
   Genes: phnP

244. D-fructose 1-phosphate phosphatase
   D-Fructose 1-phosphate + H2O => D-Fructose + Phosphate  (cytosol)
   Genes: yqaB or hxpA or ybiV or yidA

245. 2-hydroxycyclohepta-1,4,6-triene-1-carboxyl-CoA thioesterase
   2-hydroxycyclohepta-1,4,6-triene-1-carboxyl-CoA + H2O => 2-hydroxycyclohepta-1,4,6-triene-1-carboxylate + Coenzyme A  (cytosol)
   Genes: paaY

246. Xylulokinase, EC 2.7.1.17
   ATP + D-Xylulose => ADP + H+ + D-Xylulose 5-phosphate  (cytosol)
   Genes: araB or xylB

247. Arabinose-5-phosphate isomerase, EC 5.3.1.13
   D-Ribulose 5-phosphate => D-Arabinose 5-phosphate  (cytosol)
   Genes: kdsD or gutQ

248. Arabinose-5-phosphate isomerase, EC 5.3.1.13
   D-Arabinose 5-phosphate => D-Ribulose 5-phosphate  (cytosol)

249. Ribulose-5-Phosphate Phosphatase
   H2O + D-Ribulose 5-phosphate => Phosphate + D-Ribulose  (cytosol)
   Genes: hxpA

250. L-fucose isomerase, EC 5.3.1.3
   D-Ribulose => D Arabinose  (cytosol)

251. L-fucose isomerase, EC 5.3.1.3
   D Arabinose => D-Ribulose  (cytosol)
   Genes: fucI

252. L-rhamnose isomerase, EC 5.3.1.14
   L-Rhamnose => L-Rhamnulose  (cytosol)
   Genes: rhaA

253. Rhamnulokinase, EC 2.7.1.5
   ATP + L-Rhamnulose => ADP + H+ + L-Rhamnulose 1-phosphate  (cytosol)
   Genes: rhaB

254. L-rhamnose isomerase, EC 5.3.1.14
   L-Rhamnulose => L-Rhamnose  (cytosol)

255. L-ribulokinase (L-ribulose), EC 2.7.1.16
   ATP + L-Ribulose => ADP + H+ + L-Ribulose 5-phosphate  (cytosol)
   Genes: araB

256. Xylose isomerase, EC 5.3.1.5
   D-Xylose => D-Xylulose  (cytosol)
   Genes: xylA

257. Xylose isomerase, EC 5.3.1.5
   D-Xylulose => D-Xylose  (cytosol)

258. Phosphofructokinase, EC 2.7.1.11, 2.7.1.144, 2.7.1.56
   ATP + D-Tagatose 6-phosphate => ADP + H+ + D-Tagatose 1,6-biphosphate  (cytosol)
   Genes: pfkA

259. Galactitol-1-phosphate dehydrogenase, EC 1.1.1.251
   Galactitol 1-phosphate + Nicotinamide adenine dinucleotide => H+ + Nicotinamide adenine dinucleotide - reduced + D-Tagatose 6-phosphate  (cytosol)
   Genes: gatD

260. Galactitol-1-phosphate dehydrogenase, EC 1.1.1.251, 1.1.1.
   H+ + Nicotinamide adenine dinucleotide - reduced + D-Tagatose 6-phosphate => Galactitol 1-phosphate + Nicotinamide adenine dinucleotide  (cytosol)

261. L-arabinose isomerase, EC 5.3.1.4, 5.3.1.5
   L-Arabinose => L-Ribulose  (cytosol)
   Genes: araA

262. L-arabinose isomerase, EC 5.3.1.4, 5.3.1.5
   L-Ribulose => L-Arabinose  (cytosol)

263. L-fucose isomerase, EC 5.3.1.3
   L-Fucose => L-fuculose  (cytosol)
   Genes: fucI

264. L-fuculokinase, EC 2.7.1.51
   ATP + L-fuculose => ADP + L-Fuculose 1-phosphate + H+  (cytosol)
   Genes: fucK

265. L-fucose isomerase, EC 5.3.1.3
   L-fuculose => L-Fucose  (cytosol)

266. Phosphopentomutase 2 (deoxyribose), EC 5.4.2.7
   2-Deoxy-D-ribose 1-phosphate => 2-Deoxy-D-ribose 5-phosphate  (cytosol)
   Genes: deoB

267. Deoxyribose-phosphate aldolase, EC 4.1.2.4
   2-Deoxy-D-ribose 5-phosphate => Acetaldehyde + Glyceraldehyde 3-phosphate  (cytosol)
   Genes: deoC

268. Phosphopentomutase 2 (deoxyribose), EC 5.4.2.7
   2-Deoxy-D-ribose 5-phosphate => 2-Deoxy-D-ribose 1-phosphate  (cytosol)

269. Phenylacetate-CoA ligase, EC 6.2.1.30
   ATP + Coenzyme A + Phenylacetic acid => AMP + Phenylacetyl-CoA + Diphosphate  (cytosol)
   Genes: paaK

270. Phenylacetyl-CoA thioesterase
   H2O + Phenylacetyl-CoA => Coenzyme A + H+ + Phenylacetic acid  (cytosol)
   Genes: paaI

271. Aldehyde dehydrogenase (phenylacetaldehyde, NAD), EC 1.2.1.39, 1.2.1.5
   2 H+ + Nicotinamide adenine dinucleotide - reduced + Phenylacetic acid => H2O + Nicotinamide adenine dinucleotide + Phenylacetaldehyde  (cytosol)

272. Aldehyde dehydrogenase (phenylacetaldehyde, NAD), EC 1.2.1.5, 1.2.1.39
   H2O + Nicotinamide adenine dinucleotide + Phenylacetaldehyde => 2 H+ + Nicotinamide adenine dinucleotide - reduced + Phenylacetic acid  (cytosol)
   Genes: feaB

273. Ring 1,2-phenylacetyl-CoA epoxidase (NADPH)
   H+ + Nicotinamide adenine dinucleotide phosphate - reduced + O2 + Phenylacetyl-CoA => H2O + Nicotinamide adenine dinucleotide phosphate + Ring 1,2-epoxyphenylacetyl-CoA  (cytosol)
   Genes: paaD and paaA and paaE and paaB and paaC

274. Ring 1,2-epoxyphenylacetyl-CoA isomerase (oxepin-CoA forming)
   Ring 1,2-epoxyphenylacetyl-CoA => 2-oxepin-2(3H)-ylideneacetyl-CoA  (cytosol)
   Genes: paaG

275. Oxepin-CoA hydrolase/ 3-oxo-5,6-dehydrosuberyl-CoA semialdehyde dehydrogenase (NADP+)
   2-oxepin-2(3H)-ylideneacetyl-CoA + 2 H2O + Nicotinamide adenine dinucleotide phosphate => 3-oxo-5,6-dehydrosuberyl-CoA + 2 H+ + Nicotinamide adenine dinucleotide phosphate - reduced  (cytosol)
   Genes: paaZ

276. 3-oxo-5,6-dehydrosuberyl-CoA thiolase, EC 2.3.1.223
   3-oxo-5,6-dehydrosuberyl-CoA + Coenzyme A => 2,3-dehydroadipyl-CoA + Acetyl-CoA  (cytosol)
   Genes: paaJ and paaG

277. 2,3-dehydroadipyl-CoA hydratase, EC 4.2.1.17
   2,3-dehydroadipyl-CoA + H2O => (3S)-3-Hydroxyadipyl-CoA  (cytosol)
   Genes: paaF

278. 3-hydroxyadipyl-CoA dehydrogenase (NAD+), EC 1.1.1.35, 1.1.1.157
   (3S)-3-Hydroxyadipyl-CoA + Nicotinamide adenine dinucleotide => H+ + Nicotinamide adenine dinucleotide - reduced + 3-Oxoadipyl-CoA  (cytosol)
   Genes: paaH

279. 3-hydroxyadipyl-CoA dehydrogenase (NAD+), EC 1.1.1.157, 1.1.1.35
   H+ + Nicotinamide adenine dinucleotide - reduced + 3-Oxoadipyl-CoA => (3S)-3-Hydroxyadipyl-CoA + Nicotinamide adenine dinucleotide  (cytosol)

280. 2,3-dehydroadipyl-CoA hydratase, EC 4.2.1.17
   (3S)-3-Hydroxyadipyl-CoA => 2,3-dehydroadipyl-CoA + H2O  (cytosol)

281. Ring 1,2-epoxyphenylacetyl-CoA isomerase (oxepin-CoA forming)
   2-oxepin-2(3H)-ylideneacetyl-CoA => Ring 1,2-epoxyphenylacetyl-CoA  (cytosol)

282. Gamma-glutamyl-gamma-aminobutyric acid hydrolase, EC 3.5.1.94
   Gamma-glutamyl-gamma aminobutyric acid + H2O => 4-Aminobutanoate + L-Glutamate  (cytosol)
   Genes: puuD

283. Gamma glutamyl putrescine synthase, EC 6.3.1.11
   ATP + L-Glutamate + Putrescine => ADP + Gamma-glutamyl-putrescine + H+ + Phosphate  (cytosol)
   Genes: puuA

284. Gamma glutamyl putrescine oxidase
   Gamma-glutamyl-putrescine + H2O + O2 => Gamma-glutamyl-gamma-butyraldehyde + Hydrogen peroxide + Ammonium  (cytosol)
   Genes: puuB

285. Gamma-glutamyl-gamma aminobutyric acid dehydrogenase, EC 1.2.1.-
   Gamma-glutamyl-gamma-butyraldehyde + H2O + Nicotinamide adenine dinucleotide phosphate => Gamma-glutamyl-gamma aminobutyric acid + 2 H+ + Nicotinamide adenine dinucleotide phosphate - reduced  (cytosol)
   Genes: puuC

286. Gamma-glutamyl-gamma aminobutyric acid dehydrogenase, EC 1.2.1.-
   Gamma-glutamyl-gamma aminobutyric acid + 2 H+ + Nicotinamide adenine dinucleotide phosphate - reduced => Gamma-glutamyl-gamma-butyraldehyde + H2O + Nicotinamide adenine dinucleotide phosphate  (cytosol)

287. Fructoselysine Kinase
   ATP + Fructoselysine => ADP + Fructoselysine Phosphate + H+  (cytosol)
   Genes: frlD

288. Fructoselysine 3-epimerase
   Psicoselysine => Fructoselysine  (cytosol)
   Genes: frlC

289. Fructoselysine 3-epimerase
   Fructoselysine => Psicoselysine  (cytosol)

290. 1,3-propanediol dehydrogenase
   3-Hydroxypropanal + H+ + Nicotinamide adenine dinucleotide phosphate - reduced => 1,3-Propanediol + Nicotinamide adenine dinucleotide phosphate  (cytosol)
   Genes: yqhD

291. 1,3-propanediol dehydrogenase
   1,3-Propanediol + Nicotinamide adenine dinucleotide phosphate => 3-Hydroxypropanal + H+ + Nicotinamide adenine dinucleotide phosphate - reduced  (cytosol)

292. 3-Hydroxypropanal Dehydrogenase
   3-Hydroxypropanal + H2O + Nicotinamide adenine dinucleotide => 3-Hydroxypropanoate + 2 H+ + Nicotinamide adenine dinucleotide - reduced  (cytosol)
   Genes: puuC